Escherichia_31 (cgj-tang/MAMBO_MCMC_run): Transport (part 1 of 2)
Organism: Escherichia coli 042
183 reactions and 258 genes.
The model file names no subsystems; reactions are grouped by the subsystem or pathway that their identifiers have in BiGG, VMH, KEGG or MetaCyc, so a group may be only a fragment of its pathway.

1. ADNt2r (rxn05318_c0)
   H+ [extracellular_0] + Adenosine [extracellular_0] <=> H+ [cytosol_0] + Adenosine [cytosol_0]
   Genes: fig|216592.3.peg.3307

2. Transport of dicarboxylates extracellular (rxn05561_c0), EC 2.A.56.-.-
   H+ [extracellular_0] + Fumarate [extracellular_0] <=> H+ [cytosol_0] + Fumarate [cytosol_0]
   Genes: fig|216592.3.peg.685

3. Fumarate transport via proton symport (2 H) (rxn10152_c0)
   2 H+ [extracellular_0] + Fumarate [extracellular_0] <=> 2 H+ [cytosol_0] + Fumarate [cytosol_0]
   Genes: fig|216592.3.peg.3973

4. nitrite transport in via proton symport reversible (rxn05625_c0)
   H+ [extracellular_0] + Nitrite [extracellular_0] <=> H+ [cytosol_0] + Nitrite [cytosol_0]
   Genes: fig|216592.3.peg.4836

5. Nitrate reductase (Menaquinol-8) (rxn10121_c0)
   2 H+ [cytosol_0] + Nitrate [cytosol_0] + Menaquinol 8 [cytosol_0] <=> H2O [cytosol_0] + 2 H+ [extracellular_0] + Nitrite [cytosol_0] + Menaquinone 8 [cytosol_0]
   Genes: (fig|216592.3.peg.3768) or (((fig|216592.3.peg.1334) or (fig|216592.3.peg.1653)) and ((fig|216592.3.peg.1333) or (fig|216592.3.peg.1654)) and ((fig|216592.3.peg.1656) or (fig|216592.3.peg.1331)) and ((fig|216592.3.peg.1655) or (fig|216592.3.peg.1332))) or (fig|216592.3.peg.2559)

6. Hydrogenase (menaquinone8: 2 protons) (rxn10119_c0), EC 1.18.99.1
   2 H+ [cytosol_0] + H2 [cytosol_0] + Menaquinone 8 [cytosol_0] => 2 H+ [extracellular_0] + Menaquinol 8 [cytosol_0]
   Genes: ((fig|216592.3.peg.3414) or (fig|216592.3.peg.1092)) and ((fig|216592.3.peg.1091) or (fig|216592.3.peg.3417))

7. cytochrome oxidase bd (menaquinol-8: 2 protons) (rxn10806_c0)
   0.5 O2 [cytosol_0] + 2 H+ [cytosol_0] + Menaquinol 8 [cytosol_0] => H2O [cytosol_0] + 2 H+ [extracellular_0] + Menaquinone 8 [cytosol_0]
   Genes: (fig|216592.3.peg.493) or ((fig|216592.3.peg.792) or (fig|216592.3.peg.1097)) or (fig|216592.3.peg.491) or ((fig|216592.3.peg.1098) or (fig|216592.3.peg.793)) or (fig|216592.3.peg.772) or (fig|216592.3.peg.490) or (fig|216592.3.peg.492)

8. hydrogenase (ubiquinone-8: 2 protons) (rxn10118_c0), EC 1.18.99.1
   2 H+ [cytosol_0] + H2 [cytosol_0] + Ubiquinone-8 [cytosol_0] => 2 H+ [extracellular_0] + Ubiquinol-8 [cytosol_0]
   Genes: (((fig|216592.3.peg.1092) or (fig|216592.3.peg.3414)) and ((fig|216592.3.peg.3417) or (fig|216592.3.peg.1091))) or (((fig|216592.3.peg.1097) or (fig|216592.3.peg.792)) and (fig|216592.3.peg.3045) and ((fig|216592.3.peg.2807) or (fig|216592.3.peg.3047)) and (fig|216592.3.peg.3043) and (fig|216592.3.peg.1093) and (fig|216592.3.peg.3048) and (fig|216592.3.peg.3044) and (fig|216592.3.peg.3046) and (fig|216592.3.peg.3044) and (fig|216592.3.peg.3044))

9. D galactose transport via ABC system (rxn05162_c0)
   H2O [cytosol_0] + ATP [cytosol_0] + Galactose [extracellular_0] => ADP [cytosol_0] + Phosphate [cytosol_0] + H+ [cytosol_0] + Galactose [cytosol_0]
   Genes: (fig|216592.3.peg.2487) and (fig|216592.3.peg.2485) and (fig|216592.3.peg.2486)

10. D-galactose transport in via proton symport (rxn05566_c0)
   H+ [extracellular_0] + Galactose [extracellular_0] <=> H+ [cytosol_0] + Galactose [cytosol_0]
   Genes: (fig|216592.3.peg.4942) or (fig|216592.3.peg.3283)

11. L-methionine R-oxide transport via ABC system (rxn05614_c0)
   H2O [cytosol_0] + ATP [cytosol_0] + L-methionine R-oxide [extracellular_0] => ADP [cytosol_0] + Phosphate [cytosol_0] + H+ [cytosol_0] + L-methionine R-oxide [cytosol_0]
   Genes: unknown gene and (fig|216592.3.peg.210) and ((fig|216592.3.peg.209) or (fig|216592.3.peg.4158))

12. Lead (Pb+2) ABC transporter (rxn10344_c0)
   H2O [cytosol_0] + ATP [cytosol_0] + Pb [cytosol_0] => ADP [cytosol_0] + Phosphate [cytosol_0] + H+ [cytosol_0] + Pb [extracellular_0]
   Genes: (fig|216592.3.peg.548) or (fig|216592.3.peg.3875)

13. D xylose transport via ABC system (rxn05167_c0)
   H2O [cytosol_0] + ATP [cytosol_0] + Xylose [extracellular_0] => ADP [cytosol_0] + Phosphate [cytosol_0] + H+ [cytosol_0] + Xylose [cytosol_0]
   Genes: (fig|216592.3.peg.4024) and (fig|216592.3.peg.4022) and (fig|216592.3.peg.4023)

14. glycine transport in/out via proton symport (rxn05582_c0), EC 2.A.3.1.-
   Glycine [extracellular_0] + H+ [extracellular_0] <=> Glycine [cytosol_0] + H+ [cytosol_0]
   Genes: (fig|216592.3.peg.4871) or (fig|216592.3.peg.8)

15. oligopeptide transporting ATPase (rxn05542_c0), EC 3.6.3.23, 3.A.1.5.-
   H2O [cytosol_0] + ATP [cytosol_0] + L-alanylglycine [extracellular_0] => ADP [cytosol_0] + Phosphate [cytosol_0] + H+ [cytosol_0] + L-alanylglycine [cytosol_0]
   Genes: (fig|216592.3.peg.1351) or (fig|216592.3.peg.1349) or (fig|216592.3.peg.1350) or (fig|216592.3.peg.4000) or (fig|216592.3.peg.1347)

16. deoxyuridine transport in via proton symport (rxn09685_c0)
   H+ [extracellular_0] + Deoxyuridine [extracellular_0] <=> H+ [cytosol_0] + Deoxyuridine [cytosol_0]
   Genes: fig|216592.3.peg.3307

17. Dipeptide transport via ABC system (ala-thr) (rxn05545_c0), EC 3.A.1.5.-
   H2O [cytosol_0] + ATP [cytosol_0] + ala-L-Thr-L [extracellular_0] => ADP [cytosol_0] + Phosphate [cytosol_0] + H+ [cytosol_0] + ala-L-Thr-L [cytosol_0]
   Genes: (fig|216592.3.peg.1351) or (fig|216592.3.peg.1349) or (fig|216592.3.peg.1350) or (fig|216592.3.peg.4000) or (fig|216592.3.peg.1347)

18. phosphate ABC transporter permease protein (rxn11268_c0)
   PPi [cytosol_0] + H+ [cytosol_0] => PPi [extracellular_0] + H+ [extracellular_0]
   Genes: (fig|216592.3.peg.3921) or (fig|216592.3.peg.3407)

19. Dipeptide transport via ABC system (ala-glu) (rxn05541_c0), EC 3.A.1.5.-
   H2O [cytosol_0] + ATP [cytosol_0] + ala-L-glu-L [extracellular_0] => ADP [cytosol_0] + Phosphate [cytosol_0] + H+ [cytosol_0] + ala-L-glu-L [cytosol_0]
   Genes: (fig|216592.3.peg.1351) or (fig|216592.3.peg.1349) or (fig|216592.3.peg.1350) or (fig|216592.3.peg.4000) or (fig|216592.3.peg.1347)

20. salicin transport via PEP:Pyr PTS (rxn05647_c0)
   Phosphoenolpyruvate [cytosol_0] + Salicin [extracellular_0] <=> Pyruvate [cytosol_0] + Salicin-6P [cytosol_0]
   Genes: unknown genes and ((fig|216592.3.peg.2746) or (fig|216592.3.peg.2722) or (fig|216592.3.peg.4486))

21. D-glucosamine transport via PEP:Pyr PTS (rxn05569_c0)
   Phosphoenolpyruvate [cytosol_0] + GLUM [extracellular_0] <=> Pyruvate [cytosol_0] + D-Glucosamine phosphate [cytosol_0]
   Genes: ((fig|216592.3.peg.4486) or (fig|216592.3.peg.2746) or (fig|216592.3.peg.2722)) and unknown gene

22. D-fructose transport via PEP:Pyr PTS (rxn05560_c0)
   Phosphoenolpyruvate [cytosol_0] + D-Fructose [extracellular_0] <=> Pyruvate [cytosol_0] + D-fructose-1-phosphate [cytosol_0]
   Genes: (fig|216592.3.peg.2506) and (fig|216592.3.peg.2508) and ((fig|216592.3.peg.4487) or (fig|216592.3.peg.2506)) and ((fig|216592.3.peg.4486) or (fig|216592.3.peg.2746) or (fig|216592.3.peg.2722)) and unknown gene

23. mannitol transport via PEP:Pyr PTS (rxn05617_c0)
   Phosphoenolpyruvate [cytosol_0] + D-Mannitol [extracellular_0] <=> Pyruvate [cytosol_0] + D-mannitol-1-phosphate [cytosol_0]
   Genes: (fig|216592.3.peg.4057) and ((fig|216592.3.peg.4486) or (fig|216592.3.peg.2722) or (fig|216592.3.peg.2746)) and unknown gene and (fig|216592.3.peg.4057) and (fig|216592.3.peg.4057)

24. maltose transport via PEP:Pyr PTS (rxn05607_c0)
   Phosphoenolpyruvate [cytosol_0] + Maltose [extracellular_0] <=> Pyruvate [cytosol_0] + maltose-6-phosphate [cytosol_0]
   Genes: (fig|216592.3.peg.4573) or (((fig|216592.3.peg.1860) or (fig|216592.3.peg.4189)) and ((fig|216592.3.peg.4189) or (fig|216592.3.peg.1860)) and unknown gene and ((fig|216592.3.peg.4486) or (fig|216592.3.peg.2722) or (fig|216592.3.peg.2746)))

25. sucrose transport via PEP:Pyr PTS (rxn05655_c0)
   Phosphoenolpyruvate [cytosol_0] + Sucrose [extracellular_0] <=> Pyruvate [cytosol_0] + 6-Phosphosucrose [cytosol_0]
   Genes: ((fig|216592.3.peg.2746) or (fig|216592.3.peg.2722) or (fig|216592.3.peg.4486)) and (fig|216592.3.peg.2760) and (fig|216592.3.peg.2760) and unknown gene

26. Galactitol transport via PEP:Pyr PTS (rxn05567_c0)
   Phosphoenolpyruvate [cytosol_0] + Dulcose [extracellular_0] <=> Pyruvate [cytosol_0] + Galactitol 1-phosphate [cytosol_0]
   Genes: (fig|216592.3.peg.2428) and unknown gene and (fig|216592.3.peg.2426) and (fig|216592.3.peg.2427) and ((fig|216592.3.peg.2722) or (fig|216592.3.peg.2746) or (fig|216592.3.peg.4486))

27. N-Acetyl-D-glucosamine transport via PEP:Pyr PTS (rxn05485_c0)
   Phosphoenolpyruvate [cytosol_0] + N-Acetyl-D-glucosamine [extracellular_0] <=> Pyruvate [cytosol_0] + N-Acetyl-D-glucosamine 6-phosphate [cytosol_0]
   Genes: (fig|216592.3.peg.737) and (fig|216592.3.peg.737) and ((fig|216592.3.peg.4486) or (fig|216592.3.peg.2722) or (fig|216592.3.peg.2746)) and unknown gene

28. arbutin transport via PEP:Pyr PTS (rxn05501_c0)
   Phosphoenolpyruvate [cytosol_0] + Ursin [extracellular_0] <=> Pyruvate [cytosol_0] + Arbutin-6P [cytosol_0]
   Genes: ((fig|216592.3.peg.4486) or (fig|216592.3.peg.2722) or (fig|216592.3.peg.2746)) and unknown genes

29. D-sorbitol transport via PEP:Pyr PTS (rxn10184_c0)
   Phosphoenolpyruvate [cytosol_0] + Sorbitol [extracellular_0] <=> Pyruvate [cytosol_0] + Sorbitol 6-phosphate [cytosol_0]
   Genes: unknown gene and ((fig|216592.3.peg.4486) or (fig|216592.3.peg.2722) or (fig|216592.3.peg.2746)) and (fig|216592.3.peg.3025) and (fig|216592.3.peg.3026) and (fig|216592.3.peg.3027)

30. D-mannose transport via PEP:Pyr PTS (rxn05610_c0)
   Phosphoenolpyruvate [cytosol_0] + D-Mannose [extracellular_0] <=> Pyruvate [cytosol_0] + D-mannose-6-phosphate [cytosol_0]
   Genes: (fig|216592.3.peg.2065) or ((fig|216592.3.peg.2063) and ((fig|216592.3.peg.4486) or (fig|216592.3.peg.2746) or (fig|216592.3.peg.2722)) and unknown gene and (fig|216592.3.peg.2064) and (fig|216592.3.peg.2063))

31. D glucose transport via PEP Pyr PTS (rxn05226_c0)
   D-Glucose [extracellular_0] + Phosphoenolpyruvate [cytosol_0] <=> Pyruvate [cytosol_0] + D-glucose-6-phosphate [cytosol_0]
   Genes: ((fig|216592.3.peg.1217) and (fig|216592.3.peg.2747) and (fig|216592.3.peg.1217)) or ((fig|216592.3.peg.2747) and unknown gene and ((fig|216592.3.peg.2722) or (fig|216592.3.peg.2746) or (fig|216592.3.peg.4486)) and (fig|216592.3.peg.1217) and (fig|216592.3.peg.1217)) or (((fig|216592.3.peg.4189) or (fig|216592.3.peg.1860)) and ((fig|216592.3.peg.4189) or (fig|216592.3.peg.1860)))

32. trehalose transport via PEP:Pyr PTS (rxn02005_c0)
   Phosphoenolpyruvate [cytosol_0] + TRHL [extracellular_0] <=> Pyruvate [cytosol_0] + Trehalose 6-phosphate [cytosol_0]
   Genes: (fig|216592.3.peg.4903) and ((fig|216592.3.peg.4486) or (fig|216592.3.peg.2722) or (fig|216592.3.peg.2746)) and unknown gene and (fig|216592.3.peg.4903)

33. Glucose-6-phosphate transport via phosphate antiport (rxn05563_c0)
   2 Phosphate [cytosol_0] + D-glucose-6-phosphate [extracellular_0] <=> 2 Phosphate [extracellular_0] + D-glucose-6-phosphate [cytosol_0]
   Genes: fig|216592.3.peg.4172

34. Mannose-6-phosphate transport via phosphate antiport (rxn10187_c0)
   2 Phosphate [cytosol_0] + D-mannose-6-phosphate [extracellular_0] <=> 2 Phosphate [extracellular_0] + D-mannose-6-phosphate [cytosol_0]
   Genes: fig|216592.3.peg.4172

35. THRt2 (rxn05300_c0)
   H+ [extracellular_0] + L-Threonine [extracellular_0] <=> H+ [cytosol_0] + L-Threonine [cytosol_0]
   Genes: fig|216592.3.peg.3542

36. Cadmium translocating P type ATPase (rxn05516_c0), EC 3.6.3.3, 3.6.3.46, 3.A.3.-.-
   H2O [cytosol_0] + ATP [cytosol_0] + Cd2+ [cytosol_0] => ADP [cytosol_0] + Phosphate [cytosol_0] + H+ [cytosol_0] + Cd2+ [extracellular_0]
   Genes: (fig|216592.3.peg.3875) or (fig|216592.3.peg.548)

37. Cob(1)alamin transport via ABC system (rxn10147_c0), EC 3.6.3.33
   H2O [cytosol_0] + ATP [cytosol_0] + Cbl [extracellular_0] => ADP [cytosol_0] + Phosphate [cytosol_0] + H+ [cytosol_0] + Cbl [cytosol_0]
   Genes: (fig|216592.3.peg.4504) and (fig|216592.3.peg.169) and (fig|216592.3.peg.1952) and (fig|216592.3.peg.1950)

38. Lysine/Cadaverine antiporter (rxn10148_c0)
   L-Lysine [extracellular_0] + H+ [extracellular_0] + Cadaverine [cytosol_0] <=> L-Lysine [cytosol_0] + H+ [cytosol_0] + Cadaverine [extracellular_0]
   Genes: fig|216592.3.peg.4670

39. L-lysine reversible transport via proton symport (rxn09674_c0)
   L-Lysine [extracellular_0] + H+ [extracellular_0] <=> L-Lysine [cytosol_0] + H+ [cytosol_0]
   Genes: fig|216592.3.peg.2495

40. INSt2r (rxn05316_c0)
   H+ [extracellular_0] + Inosine [extracellular_0] <=> H+ [cytosol_0] + Inosine [cytosol_0]
   Genes: fig|216592.3.peg.3307

41. ATP phosphohydrolase glycerol 3 phosphate importing (rxn05158_c0), EC 3.6.3.20, 7.6.2.j
   H2O [cytosol_0] + ATP [cytosol_0] + Glycerol-3-phosphate [extracellular_0] => ADP [cytosol_0] + Phosphate [cytosol_0] + H+ [cytosol_0] + Glycerol-3-phosphate [cytosol_0]
   Genes: (fig|216592.3.peg.3855) or (fig|216592.3.peg.3858) or (fig|216592.3.peg.3856) or (fig|216592.3.peg.3857)

42. glycerol-3-phosphate transport in via proton symport (rxn05578_c0)
   H+ [extracellular_0] + Glycerol-3-phosphate [extracellular_0] <=> H+ [cytosol_0] + Glycerol-3-phosphate [cytosol_0]
   Genes: fig|216592.3.peg.2595

43. H2Ot5 (rxn05319_c0)
   H2O [cytosol_0] => H2O [extracellular_0]
   Genes: unknown gene

44. Naglutamate symport (rxn05298_c0)
   L-Glutamate [extracellular_0] + Na+ [extracellular_0] <=> L-Glutamate [cytosol_0] + Na+ [cytosol_0]
   Genes: fig|216592.3.peg.4137

45. 4-aminobutyrate/glutamate antiport (rxn10136_c0)
   L-Glutamate [extracellular_0] + GABA [cytosol_0] <=> L-Glutamate [cytosol_0] + GABA [extracellular_0]
   Genes: fig|216592.3.peg.1681

46. GLUt2 (rxn05297_c0)
   L-Glutamate [extracellular_0] + H+ [extracellular_0] <=> L-Glutamate [cytosol_0] + H+ [cytosol_0]
   Genes: fig|216592.3.peg.4619

47. Proline specific permease (rxn05564_c0)
   H+ [extracellular_0] + GABA [extracellular_0] <=> H+ [cytosol_0] + GABA [cytosol_0]
   Genes: fig|216592.3.peg.2989

48. Glucose dehydrogenase (ubiquinone-8 as acceptor) (rxn10116_c0)
   H2O [cytosol_0] + D-Glucose [cytosol_0] + Ubiquinone-8 [extracellular_0] => H+ [cytosol_0] + GLCN [cytosol_0] + Ubiquinol-8 [extracellular_0]
   Genes: (fig|216592.3.peg.957) or (fig|216592.3.peg.133)

49. D gluconate transport via proton symport reversible (rxn05571_c0)
   H+ [extracellular_0] + GLCN [extracellular_0] <=> H+ [cytosol_0] + GLCN [cytosol_0]
   Genes: fig|216592.3.peg.3821

50. Transport of cytidine extracellular (rxn05198_c0)
   H+ [extracellular_0] + Cytidine [extracellular_0] <=> H+ [cytosol_0] + Cytidine [cytosol_0]
   Genes: fig|216592.3.peg.3307

51. calcium transport in/out via proton antiporter (rxn05514_c0), EC 2.A.19.-.-
   Ca2+ [cytosol_0] + H+ [extracellular_0] <=> Ca2+ [extracellular_0] + H+ [cytosol_0]
   Genes: fig|216592.3.peg.1322

52. NAD(P) transhydrogenase (rxn10125_c0), EC 1.6.1.1
   NADH [cytosol_0] + NADP [cytosol_0] + 2 H+ [extracellular_0] <=> NAD [cytosol_0] + NADPH [cytosol_0] + 2 H+ [cytosol_0]
   Genes: ((fig|216592.3.peg.1842) and (fig|216592.3.peg.1841)) or (fig|216592.3.peg.4500)

53. nonpolar amino acid transporting ATPase (rxn05161_c0), EC 3.6.3.22
   H2O [cytosol_0] + ATP [cytosol_0] + L-Leucine [extracellular_0] => ADP [cytosol_0] + Phosphate [cytosol_0] + H+ [cytosol_0] + L-Leucine [cytosol_0]
   Genes: (fig|216592.3.peg.3859) or (fig|216592.3.peg.3866) or (fig|216592.3.peg.3861) or (fig|216592.3.peg.3860) or (fig|216592.3.peg.3862) or (fig|216592.3.peg.3863)

54. Branched chain amino acid:H+ symporter (Leucine) (rxn05243_c0)
   H+ [extracellular_0] + L-Leucine [extracellular_0] <=> H+ [cytosol_0] + L-Leucine [cytosol_0]
   Genes: fig|216592.3.peg.458

55. Transport of thymidine extracellular (rxn05200_c0)
   H+ [extracellular_0] + Thymidine [extracellular_0] <=> H+ [cytosol_0] + Thymidine [cytosol_0]
   Genes: fig|216592.3.peg.3307

56. oligopeptide transporting ATPase (rxn05539_c0), EC 3.6.3.23, 3.A.1.5.-
   H2O [cytosol_0] + ATP [cytosol_0] + Cys-Gly [extracellular_0] => ADP [cytosol_0] + Phosphate [cytosol_0] + H+ [cytosol_0] + Cys-Gly [cytosol_0]
   Genes: (fig|216592.3.peg.1351) or (fig|216592.3.peg.1349) or (fig|216592.3.peg.1350) or (fig|216592.3.peg.4000) or (fig|216592.3.peg.1347)

57. Ammonia transport via diffusion (rxn05466_c0)
   NH3 [extracellular_0] <=> NH3 [cytosol_0]
   Genes: fig|216592.3.peg.513

58. arginine/ornithine antiporter (rxn10131_c0)
   L-Arginine [extracellular_0] + Ornithine [cytosol_0] <=> L-Arginine [cytosol_0] + Ornithine [extracellular_0]
   Genes: fig|216592.3.peg.1844

59. iron (II) transport via ABC system (rxn05555_c0)
   H2O [cytosol_0] + ATP [cytosol_0] + Fe2+ [extracellular_0] => ADP [cytosol_0] + Phosphate [cytosol_0] + H+ [cytosol_0] + Fe2+ [cytosol_0]
   Genes: fig|216592.3.peg.3814

60. NMN permease (rxn10181_c0)
   Nicotinamide ribonucleotide [extracellular_0] <=> Nicotinamide ribonucleotide [cytosol_0]
   Genes: fig|216592.3.peg.804

61. oligopeptide transporting ATPase (rxn05535_c0), EC 3.6.3.23, 3.A.1.5.-
   H2O [cytosol_0] + ATP [cytosol_0] + Gly-Met [extracellular_0] => ADP [cytosol_0] + Phosphate [cytosol_0] + H+ [cytosol_0] + Gly-Met [cytosol_0]
   Genes: (fig|216592.3.peg.1351) or (fig|216592.3.peg.1349) or (fig|216592.3.peg.1350) or (fig|216592.3.peg.4000) or (fig|216592.3.peg.1347)

62. phosphate transporting ATPase (rxn05145_c0), EC 3.6.3.27, 3.A.1.7.-, 7.3.2.1
   H2O [cytosol_0] + ATP [cytosol_0] + Phosphate [extracellular_0] <=> ADP [cytosol_0] + 2 Phosphate [cytosol_0] + H+ [cytosol_0]
   Genes: (fig|216592.3.peg.4228) and (fig|216592.3.peg.4229) and (fig|216592.3.peg.4230) and (fig|216592.3.peg.4231)

63. nonpolar amino acid transporting ATPase (rxn05219_c0), EC 3.6.3.22
   H2O [cytosol_0] + ATP [cytosol_0] + L-Methionine [extracellular_0] => ADP [cytosol_0] + Phosphate [cytosol_0] + L-Methionine [cytosol_0] + H+ [cytosol_0]
   Genes: ((fig|216592.3.peg.4158) or (fig|216592.3.peg.209)) and (fig|216592.3.peg.210) and unknown gene

64. cytochrome oxidase bo3 (ubiquinol-8: 2.5 protons) (rxn10113_c0)
   0.5 O2 [cytosol_0] + 2.5 H+ [cytosol_0] + Ubiquinol-8 [cytosol_0] => H2O [cytosol_0] + 2.5 H+ [extracellular_0] + Ubiquinone-8 [cytosol_0]
   Genes: (fig|216592.3.peg.493) or (fig|216592.3.peg.491) or (fig|216592.3.peg.490) or (fig|216592.3.peg.492) or (((fig|216592.3.peg.792) or (fig|216592.3.peg.1097)) and ((fig|216592.3.peg.1098) or (fig|216592.3.peg.793))) or unknown genes and (fig|216592.3.peg.772)) or ((fig|216592.3.peg.1009) and unknown genes and (fig|216592.3.peg.1008))

65. Transport of deoxyadenosine extracellular (rxn05317_c0)
   H+ [extracellular_0] + Deoxyadenosine [extracellular_0] <=> H+ [cytosol_0] + Deoxyadenosine [cytosol_0]
   Genes: unknown gene and (fig|216592.3.peg.3307)

66. zinc transport via ABC system (rxn05150_c0), EC 3.A.1.15.-, 7.2.2.s
   H2O [cytosol_0] + ATP [cytosol_0] + Zn2+ [extracellular_0] => ADP [cytosol_0] + Phosphate [cytosol_0] + Zn2+ [cytosol_0] + H+ [cytosol_0]
   Genes: unknown gene and (fig|216592.3.peg.2107) and unknown gene

67. FE3t4 (rxn05292_c0)
   fe3 [extracellular_0] => fe3 [cytosol_0]
   Genes: (fig|216592.3.peg.1133) and (fig|216592.3.peg.1134)

68. Uridine permease (rxn05199_c0)
   H+ [extracellular_0] + Uridine [extracellular_0] <=> H+ [cytosol_0] + Uridine [cytosol_0]
   Genes: fig|216592.3.peg.3307

69. Hexadecanoate transport via proton symport (rxn10162_c0)
   H+ [extracellular_0] + Palmitate [extracellular_0] <=> H+ [cytosol_0] + Palmitate [cytosol_0]
   Genes: fig|216592.3.peg.2703

70. ATP phosphohydrolase polar amino acid importing (rxn05164_c0), EC 3.6.3.21
   H2O [cytosol_0] + ATP [cytosol_0] + L-Histidine [extracellular_0] => ADP [cytosol_0] + Phosphate [cytosol_0] + H+ [cytosol_0] + L-Histidine [cytosol_0]
   Genes: (fig|216592.3.peg.2668) or (fig|216592.3.peg.2667) or ((fig|216592.3.peg.2664) or (fig|216592.3.peg.2665)) or (fig|216592.3.peg.2666)

71. oligopeptide transporting ATPase (rxn05533_c0), EC 3.6.3.23, 3.A.1.5.-
   H2O [cytosol_0] + ATP [cytosol_0] + ala-L-asp-L [extracellular_0] => ADP [cytosol_0] + Phosphate [cytosol_0] + H+ [cytosol_0] + ala-L-asp-L [cytosol_0]
   Genes: (fig|216592.3.peg.1351) or (fig|216592.3.peg.1349) or (fig|216592.3.peg.1350) or (fig|216592.3.peg.4000) or (fig|216592.3.peg.1347)

72. Transport of deoxycytidine extracellular (rxn05205_c0)
   H+ [extracellular_0] + Deoxycytidine [extracellular_0] <=> H+ [cytosol_0] + Deoxycytidine [cytosol_0]
   Genes: fig|216592.3.peg.3307

73. Branched chain amino acid:H+ symporter (Isoleucine) (rxn05244_c0)
   H+ [extracellular_0] + L-Isoleucine [extracellular_0] <=> H+ [cytosol_0] + L-Isoleucine [cytosol_0]
   Genes: fig|216592.3.peg.458

74. ATP phosphohydrolase taurine importing (rxn05172_c0), EC 3.6.3.36, 3.A.1.17.-
   H2O [cytosol_0] + ATP [cytosol_0] + Taurine [extracellular_0] => ADP [cytosol_0] + Phosphate [cytosol_0] + H+ [cytosol_0] + Taurine [cytosol_0]
   Genes: (fig|216592.3.peg.421) or (fig|216592.3.peg.420) or (fig|216592.3.peg.422)

75. 2-dehydro-3-deoxy-D-gluconate transport via proton symport, reversible (rxn05681_c0)
   H+ [extracellular_0] + 2-keto-3-deoxygluconate [extracellular_0] <=> H+ [cytosol_0] + 2-keto-3-deoxygluconate [cytosol_0]
   Genes: fig|216592.3.peg.4444

76. Gly-Phe ABC transporters (rxn12850_c0), EC 3.A.1.5.-
   H2O [cytosol_0] + ATP [cytosol_0] + Gly-Phe [extracellular_0] => ADP [cytosol_0] + Phosphate [cytosol_0] + H+ [cytosol_0] + Gly-Phe [cytosol_0]
   Genes: (fig|216592.3.peg.1351) or (fig|216592.3.peg.1349) or (fig|216592.3.peg.1350) or (fig|216592.3.peg.4000) or (fig|216592.3.peg.1347)

77. D serine transport via proton symport (rxn05649_c0), EC 2.A.3.1.-
   H+ [extracellular_0] + D-Serine [extracellular_0] <=> H+ [cytosol_0] + D-Serine [cytosol_0]
   Genes: fig|216592.3.peg.4871

78. spermidine transport via ABC system (rxn05175_c0), EC 3.6.3.31
   H2O [cytosol_0] + ATP [cytosol_0] + Spermidine [extracellular_0] => ADP [cytosol_0] + Phosphate [cytosol_0] + H+ [cytosol_0] + Spermidine [cytosol_0]
   Genes: (fig|216592.3.peg.979) and unknown genes and (fig|216592.3.peg.978) and (fig|216592.3.peg.977)

79. SERt2 (rxn05307_c0), EC 2.A.42.-.-
   L-Serine [extracellular_0] + H+ [extracellular_0] <=> L-Serine [cytosol_0] + H+ [cytosol_0]
   Genes: (fig|216592.3.peg.4871) or ((fig|216592.3.peg.3127) or (fig|216592.3.peg.3537) or (fig|216592.3.peg.3995))

80. Pantothenate sodium symporter (rxn10180_c0)
   PAN [extracellular_0] + Na+ [extracellular_0] <=> PAN [cytosol_0] + Na+ [cytosol_0]
   Genes: fig|216592.3.peg.3681

81. ferrichrome transport via ABC system (rxn05188_c0)
   H2O [cytosol_0] + ATP [cytosol_0] + Ferrichrome [extracellular_0] => ADP [cytosol_0] + Phosphate [cytosol_0] + H+ [cytosol_0] + Ferrichrome [cytosol_0]
   Genes: (fig|216592.3.peg.162) and (fig|216592.3.peg.164) and (fig|216592.3.peg.163) and unknown gene

82. D methionine transport via ABC system (rxn05183_c0), EC 7.4.2.j
   H2O [cytosol_0] + ATP [cytosol_0] + D-Methionine [extracellular_0] => ADP [cytosol_0] + Phosphate [cytosol_0] + H+ [cytosol_0] + D-Methionine [cytosol_0]
   Genes: ((fig|216592.3.peg.209) or (fig|216592.3.peg.4158)) and unknown gene and (fig|216592.3.peg.210)

83. Aspartate-H+ symport (rxn05217_c0)
   L-Aspartate [extracellular_0] + H+ [extracellular_0] <=> L-Aspartate [cytosol_0] + H+ [cytosol_0]
   Genes: fig|216592.3.peg.4619

84. L-asparate transport via proton symport (3 H) (rxn10155_c0)
   L-Aspartate [extracellular_0] + 3 H+ [extracellular_0] <=> L-Aspartate [cytosol_0] + 3 H+ [cytosol_0]
   Genes: (fig|216592.3.peg.4792) and (fig|216592.3.peg.4659)

85. Aspartate transport via proton symport (2 H) (rxn10151_c0)
   L-Aspartate [extracellular_0] + 2 H+ [extracellular_0] <=> L-Aspartate [cytosol_0] + 2 H+ [cytosol_0]
   Genes: fig|216592.3.peg.3973

86. L-alanine transport in via proton symport (rxn05496_c0)
   L-Alanine [extracellular_0] + H+ [extracellular_0] <=> L-Alanine [cytosol_0] + H+ [cytosol_0]
   Genes: fig|216592.3.peg.8

87. Gly-Cys ABC transporters (rxn12848_c0), EC 3.A.1.5.-
   H2O [cytosol_0] + ATP [cytosol_0] + Gly-Cys [extracellular_0] => ADP [cytosol_0] + Phosphate [cytosol_0] + H+ [cytosol_0] + Gly-Cys [cytosol_0]
   Genes: (fig|216592.3.peg.1351) or (fig|216592.3.peg.1349) or (fig|216592.3.peg.1350) or (fig|216592.3.peg.4000) or (fig|216592.3.peg.1347)

88. deoxyguanosine transport in via proton symport (rxn09688_c0)
   H+ [extracellular_0] + Deoxyguanosine [extracellular_0] <=> H+ [cytosol_0] + Deoxyguanosine [cytosol_0]
   Genes: fig|216592.3.peg.3307

89. putrescine transport via ABC system (rxn05163_c0), EC 3.6.3.31
   H2O [cytosol_0] + ATP [cytosol_0] + Putrescine [extracellular_0] => ADP [cytosol_0] + Phosphate [cytosol_0] + H+ [cytosol_0] + Putrescine [cytosol_0]
   Genes: unknown gene and (fig|216592.3.peg.979) and (fig|216592.3.peg.977) and unknown gene and (fig|216592.3.peg.978) and unknown genes

90. D glucuronate transport via proton symport reversible (rxn05574_c0), EC 2.A.1.14.-
   H+ [extracellular_0] + Glucuronate [extracellular_0] <=> H+ [cytosol_0] + Glucuronate [cytosol_0]
   Genes: fig|216592.3.peg.3520